One subsystem of P3_A8 (Mvgnu/glyclact), a genome-scale metabolic model of an organism or community that the file does not name: 8 reactions and 3 genes.
The model file names no subsystems; reactions are grouped by the subsystem or pathway that their identifiers have in BiGG, VMH, KEGG or MetaCyc, so a group may be only a fragment of its pathway.

1. FMN dependent monooxygenase  ethanesulfonate
   Ethanesulfonate + Flavin mononucleotide reduced C17H21N4O9P + O2 -> Acetaldehyde + FMN C17H19N4O9P + H2O + H+ + Sulfite  (cytosol)
   Genes: LAMEPOGC_02604

2. Sulfite reductase  NADPH2, EC 1.8.1.2
   3 H2O + Hydrogen sulfide + 3 NADP+ <-> 5 H+ + 3 NADPH + Sulfite  (cytosol)
   Genes: LAMEPOGC_04359 or LAMEPOGC_04360

3. FMN dependent monooxygenase  butanesulfonate
   Butanesulfonate + Flavin mononucleotide reduced C17H21N4O9P + O2 -> Butanal + FMN C17H19N4O9P + H2O + H+ + Sulfite  (cytosol)
   Genes: LAMEPOGC_02604

4. FMN dependent monooxygenase  hexanesulfonate
   Flavin mononucleotide reduced C17H21N4O9P + Hexanesulfonate + O2 -> FMN C17H19N4O9P + H2O + H+ + Hexanal + Sulfite  (cytosol)
   Genes: LAMEPOGC_02604

5. FMN dependent monooxygenase  taurine
   Flavin mononucleotide reduced C17H21N4O9P + O2 + Taurine -> Aminoacetaldehyde C2H5NO + FMN C17H19N4O9P + H2O + H+ + Sulfite  (cytosol)
   Genes: LAMEPOGC_02604

6. FMN dependent monooxygenase  sulfoacetate
   Flavin mononucleotide reduced C17H21N4O9P + O2 + Sulfoacetate -> FMN C17H19N4O9P + Glyoxylate + H2O + H+ + Sulfite  (cytosol)
   Genes: LAMEPOGC_02604

7. FMN dependent monooxygenase  isethionate
   Flavin mononucleotide reduced C17H21N4O9P + Isethionate + O2 -> FMN C17H19N4O9P + Glycolaldehyde + H2O + H+ + Sulfite  (cytosol)
   Genes: LAMEPOGC_02604

8. FmnRD dependent monooxygenase  methanesulfonate
   Flavin mononucleotide reduced C17H21N4O9P + Methanesulfonate + O2 -> Formaldehyde + FMN C17H19N4O9P + H2O + H+ + Sulfite  (cytosol)
   Genes: LAMEPOGC_02604

Genes: LAMEPOGC_02604, LAMEPOGC_04359, LAMEPOGC_04360

Subsystem: Phosphate and sulfur